AGORA2 Rhodococcus erythropolis XP: Pyrimidine synthesis
Organism: Rhodococcus erythropolis XP
12 reactions and 17 genes.

reaction | equation | compartment | EC | gene rule | PMID
Carbamoyl-Phosphate Synthase (Glutamine-Hydrolysing) | 2 ATP + L-glutamine + H2O + Bicarbonate → 2 ADP + Carbamoyl phosphate + L-glutamate + 2 H+ + phosphate | cytosol | 6.3.5.5 | 1078016.3.4914_4.peg or 1078016.3.4915_1.peg | -
aspartate carbamoyltransferase | L-aspartate + Carbamoyl phosphate → N-Carbamoyl-L-aspartate + H+ + phosphate | cytosol | 2.1.3.2 | 1078016.3.4911_5.peg | -
Dihydroorotase | (S)-dihydroorotate + H2O ⇌ N-Carbamoyl-L-aspartate + H+ | cytosol | 3.5.2.3 | 1078016.3.4912_6.peg | -
CTP Synthase (Glutamine) | ATP + L-glutamine + H2O + UTP → ADP + CTP + L-glutamate + 2 H+ + phosphate | cytosol | 6.3.4.2 | 1078016.3.5175_19.peg | -
dihydoorotic acid dehydrogenase (quinone8) | (S)-dihydroorotate + Ubiquinone-8 → Orotate + Ubiquinol-8 | cytosol | 1.3.5.2 | 1078016.3.5127_7.peg | -
Orotidine-5-phosphate pyrophosphate phosphoribosyltransferase | Orotate + 5-Phospho-alpha-D-ribose 1-diphosphate → Orotidine 5-phosphate + Diphosphate | cytosol | 2.4.2.10 | 1078016.3.6197_13.peg | -
Orotidine-5-Phosphate Decarboxylase | H+ + Orotidine 5-phosphate → CO2 + UMP | cytosol | 4.1.1.23 | 1078016.3.4916_14.peg | -
dihydroorotic acid (menaquinone-8) | (S)-dihydroorotate + Menaquinone 8 → Menaquinol 8 + Orotate | cytosol | 1.3.5.2 | 1078016.3.5127_7.peg | -
Uridine Kinase (ATP:Uridine) | ATP + Uridine → ADP + H+ + UMP | cytosol | 2.7.1.213, 2.7.1.48 | KEI_RS0130540 or KEI_RS0123775 | -
uridine kinase (GTP:Uridine) | GTP + Uridine → GDP + H+ + UMP | cytosol | 2.7.1.48 | KEI_RS0130540 or KEI_RS0123775 | -
uridine kinase (ITP:Uridine) | ITP(3-) + Uridine → H+ + IDP(3-) + UMP | cytosol | 2.7.1.48 | KEI_RS0130540 or KEI_RS0123775 | -
yUMP synthetase | alpha-D-Ribose 5-phosphate + uracil ⇌ H2O + Pseudouridine 5-phosphate | cytosol | 4.2.1.70 | (KEI_RS0119380 and KEI_RS0122420) or unknown genes and (KEI_RS0125165 or KEI_RS0104900 or KEI_RS0102070) and KEI_RS37120 and KEI_RS0127045) | -

Genes: 1078016.3.4911_5.peg, 1078016.3.4914_4.peg, 1078016.3.4915_1.peg, 1078016.3.5175_19.peg, 1078016.3.5127_7.peg, 1078016.3.4912_6.peg, 1078016.3.4916_14.peg, 1078016.3.6197_13.peg, KEI_RS0130540, KEI_RS0123775, KEI_RS0119380, KEI_RS0122420, KEI_RS0125165, KEI_RS0104900, KEI_RS0102070, KEI_RS37120, KEI_RS0127045